Pathway: RNA degradation - Campylobacter coli RM4661
KEGG pathway ccy03018
Organism: Campylobacter coli RM4661 (Prokaryotes > Bacteria > Campylobacterota > Campylobacter)
Derived from the reference map by orthology, which does not show that the pathway is active here.
Class: Genetic Information Processing > Folding, sorting and degradation

The correct processing, quality control and turnover of cellular RNA molecules are critical to many aspects in the expression of genetic information. In eukaryotes, two major pathways of mRNA decay exist and both pathways are initiated by poly(A) shortening of the mRNA. In the 5' to 3' pathway, this is followed by decapping which then permits the 5' to 3' exonucleolytic degradation of transcripts. In the 3' to 5' pathway, the exosome, a large multisubunit complex, plays a key role. The exosome exists in archaeal cells, too. In bacteria, endoribonuclease E, a key enzyme involved in RNA decay and processing, organizes a protein complex called degradosome. RNase E or R interacts with the phosphate-dependent exoribonuclease polynucleotide phosphorylase, DEAD-box helicases, and additional factors in the RNA-degrading complex.

## Genes
YSS_07365: polyphosphate kinase [K00937; EC 2.7.4.1]
YSS_06770: polynucleotide phosphorylase [K00962; EC 2.7.7.8]
eno (YSS_09520): enolase [K01689; EC 4.2.1.11]
YSS_06240: transcription termination factor Rho [K03628]
dnaK (YSS_03475): molecular chaperone DnaK [K04043]
groEL (YSS_06570): molecular chaperone GroEL [K04077; EC 5.6.1.7]
YSS_06905: putative (di)nucleoside polyphosphate hydrolase [K08311; EC 3.6.1.-]
YSS_02890: ribonuclease R [K12573; EC 3.1.13.1]
YSS_09695: ribonuclease J [K12574; EC 3.1.-.-]
YSS_06510: ribonucrease Y [K18682; EC 3.1.-.-]
YSS_02765: polyphosphate kinase [K22468; EC 2.7.4.34]
